A KEGG organism pathway
Organism: Legionella pneumophila subsp. pneumophila Thunder Bay (Prokaryotes > Bacteria > other Gammaproteobacteria > Legionella)
The steps and any description are KEGG's general ones. This genome's genes are matched to them by orthology.

Reactions
- 3-Oxo-OPC8-CoA => OPC6-CoA. OPC6-CoA + Acetyl-CoA <=> CoA + 3-Oxo-OPC8-CoA (R07891, EC 2.3.1.16). Catalysed by acetyl-CoA acyltransferase: fadA (LP6_1334).
- 3-Oxo-OPC6-CoA => OPC4-CoA. OPC4-CoA + Acetyl-CoA <=> CoA + 3-Oxo-OPC6-CoA (R07895, EC 2.3.1.16). Catalysed by acetyl-CoA acyltransferase: fadA.
- 3-Oxo-OPC4-CoA => (+)-7-Isojasmonic acid CoA. (+)-7-Isojasmonic acid CoA + Acetyl-CoA <=> CoA + 3-Oxo-OPC4-CoA (R07899, EC 2.3.1.16). Catalysed by acetyl-CoA acyltransferase: fadA.

Name of this pathway: alpha-Linolenic acid metabolism - Legionella pneumophila subsp. pneumophila Thunder Bay
KEGG pathway lpm00592
Class: Metabolism > Lipid metabolism
